One subsystem of bin81.mdl (vicru93/Community-scale-metabolic-modelling-in-AD), a genome-scale metabolic model of an organism or community that the file does not name: 5 reactions.
The model file names no subsystems; reactions are grouped by the subsystem or pathway that their identifiers have in BiGG, VMH, KEGG or MetaCyc, so a group may be only a fragment of its pathway.

1. pyruvate reversible transport via proton symport
   Pyruvate [extracellular space] + H+ [extracellular space] <-> Pyruvate [cytosol] + H+ [cytosol]

2. acetate reversible transport via proton symport, EC 2.A.1.13.-
   Acetate [extracellular space] + H+ [extracellular space] <-> Acetate [cytosol] + H+ [cytosol]

3. Methanol diffusion
   Methanol [extracellular space] <-> Methanol [cytosol]

4. sulfite transport via diffusion (extracellular to periplasm)
   Sulfite [cytosol] <-> Sulfite [extracellular space]

5. GABA-specific permease
   H+ [extracellular space] + 5-Aminolevulinate [extracellular space] -> H+ [cytosol] + 5-Aminolevulinate [cytosol]

Subsystem: Transport, extracellular